A KEGG organism pathway
Organism: Corynebacterium pseudotuberculosis 316 (Prokaryotes > Bacteria > Actinomycetota > Corynebacterium)
Genes are placed on KEGG's reference pathway by orthology. The organism may not use every step.

Reactions
  L-Aspartate => 4-Phospho-L-aspartate. ATP + L-Aspartate <=> ADP + 4-Phospho-L-aspartate (R00480, EC 2.7.2.4). Catalysed by aspartate kinase: CP316_00965.
  Pyruvate + L-Aspartate 4-semialdehyde => (2S,4S)-4-Hydroxy-2,3,4,5-tetrahydrodipicolinate. L-Aspartate 4-semialdehyde + Pyruvate <=> (2S,4S)-4-Hydroxy-2,3,4,5-tetrahydrodipicolinate + H2O (R10147, EC 4.3.3.7). Catalysed by 4-hydroxy-tetrahydrodipicolinate synthase: dapA (CP316_06550), CP316_08325, CP316_10650.
  (2S,4S)-4-Hydroxy-2,3,4,5-tetrahydrodipicolinate => 2,3,4,5-Tetrahydrodipicolinate. 2,3,4,5-Tetrahydrodipicolinate + NAD+ + H2O <=> (2S,4S)-4-Hydroxy-2,3,4,5-tetrahydrodipicolinate + NADH + H+ (R04198, EC 1.17.1.8). Catalysed by 4-hydroxy-tetrahydrodipicolinate reductase: CP316_06560.
  (2S,4S)-4-Hydroxy-2,3,4,5-tetrahydrodipicolinate => 2,3,4,5-Tetrahydrodipicolinate. 2,3,4,5-Tetrahydrodipicolinate + NADP+ + H2O <=> (2S,4S)-4-Hydroxy-2,3,4,5-tetrahydrodipicolinate + NADPH + H+ (R04199, EC 1.17.1.8). Catalysed by 4-hydroxy-tetrahydrodipicolinate reductase: CP316_06560.

Other genes on the map
  CP316_00975: aspartate-semialdehyde dehydrogenase [K00133; EC 1.2.1.11]

Name of this pathway: Monobactam biosynthesis - Corynebacterium pseudotuberculosis 316
KEGG pathway cpg00261
Class: Metabolism > Biosynthesis of other secondary metabolites
